MetaCyc:serotonin and melatonin biosynthesis II in an organism or community that the file does not name
Subsystem of Model Exported from COBRA Toolbox (emilpaulitz/PCM), a genome-scale metabolic model of an organism or community that the file does not name. It holds 8 reactions and 2 genes.

1. transport of tryptophan
   L-Tryptophan [chloroplast] => L-Tryptophan [cytosol] + Melatonin biosynthesis ex-/import constraint [chloroplast]

2. transport of 5-methoxytryptamine
   5-Methoxytryptamine [cytosol] + Melatonin biosynthesis ex-/import constraint [chloroplast] => 5-Methoxytryptamine [chloroplast]

3. SNAT reaction producing melatonin
   [FA0705] CoA 2:0 [Acetyl coenzyme A] + 5-Methoxytryptamine + 0.607485 prot_Q7X9V3 => Melatonin + CoA  (chloroplast)
   Genes: At1g32070

4. transport of melatonin
   Melatonin [chloroplast] => Melatonin [cytosol] + Melatonin precursor export pseudo metabolite [chloroplast]

5. transport of serotonin
   Serotonin [cytosol] + Melatonin biosynthesis ex-/import constraint [chloroplast] => Serotonin [chloroplast]

6. acetyl-CoA:aralkylamine N-acetyltransferase, EC 2.3.1.87
   [FA0705] CoA 2:0 [Acetyl coenzyme A] + Serotonin + 0.234352 prot_Q9C666 => N-Acetylserotonin + CoA  (chloroplast)
   Genes: At1g26220
   Rhea 25217, 25218; KEGG R02911; MetaNetX MNXR146465
   Note: Imported from aragem model, gpr from Uniprot

7. transport of N-Acetylserotonin
   N-Acetylserotonin [chloroplast] => N-Acetylserotonin [cytosol] + Melatonin precursor export pseudo metabolite [chloroplast]

8. acetyl-CoA:aralkylamine N-acetyltransferase, EC 2.3.1.87
   [FA0705] CoA 2:0 [Acetyl coenzyme A] + Serotonin + 0.307261 prot_Q7X9V3 => N-Acetylserotonin + CoA  (chloroplast)
   Genes: At1g32070
   Rhea 25217, 25218; KEGG R02911; MetaNetX MNXR146465
   Note: Imported from aragem model, gpr from Uniprot